# Cardiolipin Biosynthesis CL(i-12:0/i-12:0/a-13:0/a-21:0)[rac] (SMP0431180)

Organism: Mus musculus
Category: Metabolite Pathway / Metabolic

## Description
Cardiolipin (CL) is an important component of the inner mitochondrial membrane where it constitutes about 20% of the total lipid composition. It is essential for the optimal function of numerous enzymes that are involved in mitochondrial energy metabolism (Wikipedia). Cardiolipin biosynthesis occurs mainly in the mitochondria, but there also exists an alternative synthesis route for CDP-diacylglycerol that takes place in the endoplasmic reticulum. This second route may supplement this pathway. All membrane-localized enzymes are coloured dark green in the image. First, dihydroxyacetone phosphate (or glycerone phosphate) from glycolysis is used by the cytosolic enzyme glycerol-3-phosphate dehydrogenase [NAD(+)] to synthesize sn-glycerol 3-phosphate. Second, the mitochondrial outer membrane enzyme glycerol-3-phosphate acyltransferase esterifies an acyl-group to the sn-1 position of sn-glycerol 3-phosphate to form 1-acyl-sn-glycerol 3-phosphate (lysophosphatidic acid or LPA). Third, the enzyme 1-acyl-sn-glycerol-3-phosphate acyltransferase converts LPA into phosphatidic acid (PA or 1,2-diacyl-sn-glycerol 3-phosphate) by esterifying an acyl-group to the sn-2 position of the glycerol backbone. PA is then transferred to the inner mitochondrial membrane to continue cardiolipin synthesis. Fourth, magnesium-dependent phosphatidate cytidylyltransferase catalyzes the conversion of PA into CDP-diacylglycerol. Fifth, CDP-diacylglycerol--glycerol-3-phosphate 3-phosphatidyltransferase synthesizes phosphatidylglycerophosphate (PGP). Sixth, phosphatidylglycerophosphatase and protein-tyrosine phosphatase dephosphorylates PGP to form phosphatidylglycerol (PG). Last, cardiolipin synthase catalyzes the synthesis of cardiolipin by transferring a phosphatidyl group from a second CDP-diacylglycerol to PG. It requires a divalent metal cation cofactor.

## Reactions among these elements
1. Dihydroxyacetone phosphate + NADH => Glycerol 3-phosphate + NAD; catalysed by Glycerol-3-phosphate dehydrogenase [NAD(+)], cytoplasmic (Gpd1)
2. Isododecanoyl-CoA + Glycerol 3-phosphate => Coenzyme A + LysoPA(i-12:0/0:0); catalysed by Glycerol-3-phosphate acyltransferase
3. LysoPA(i-12:0/0:0) + Isododecanoyl-CoA => PA(i-12:0/i-12:0) + Coenzyme A; catalysed by 1-Acyl-sn-glycerol-3-phosphate acyltransferase epsilon
4. Cytidine triphosphate + PA(i-12:0/i-12:0) => Pyrophosphate + CDP-DG(i-12:0/i-12:0); catalysed by Phosphatidate cytidylyltransferase 2
5. CDP-DG(i-12:0/i-12:0) + Glycerol 3-phosphate => PGP(i-12:0/i-12:0) + Cytidine monophosphate; catalysed by CDP-diacylglycerol--glycerol-3-phosphate 3-phosphatidyltransferase, mitochondrial

## Proteins
Glycerol-3-phosphate dehydrogenase [NAD(+)], cytoplasmic (Gpd1, P13707); Glycerol-3-phosphate dehydrogenase [NAD(+)], cytoplasmic (Gpd1, Q5DTS5); 1-Acyl-sn-glycerol-3-phosphate acyltransferase epsilon (Agpat5, Q9D1E8); 1-acyl-sn-glycerol-3-phosphate acyltransferase epsilon (Agpat5, Q8CGN6); Phosphatidate cytidylyltransferase 2 (Cds2, Q99L43); Phosphatidate cytidylyltransferase 2 (Cds2, Q6NSU1); CDP-diacylglycerol--glycerol-3-phosphate 3-phosphatidyltransferase, mitochondrial (Pgs1, Q8BHF7); CDP-diacylglycerol--glycerol-3-phosphate 3-phosphatidyltransferase, mitochondrial (Pgs1, Q8R4R7); Phosphatidylglycerophosphatase and protein-tyrosine phosphatase 1 (Ptpmt1, Q66GT5); Phosphatidylglycerophosphatase and protein-tyrosine phosphatase 1 (Ptpmt1, Q9D622); Glycerol-3-phosphate acyltransferase; Cardiolipin synthase

## Genes in the diagram
Gpam, Crls1

## Metabolites
CDP-DG(a-13:0/a-21:0); CDP-DG(i-12:0/i-12:0); Coenzyme A; Cytidine monophosphate; Cytidine triphosphate; Dihydroxyacetone phosphate; Glycerol 3-phosphate; Hydrogen Ion; Isododecanoyl-CoA; LysoPA(i-12:0/0:0); NAD; NADH; PA(i-12:0/i-12:0); PG(16:0/16:0); PGP(i-12:0/i-12:0); Phosphate; Pyrophosphate; Water

## References
PMID 3027100, PMID 3755721, PMID 3015943, PMID 1721057, PMID 16682971, PMID 16141072